A KEGG organism pathway
Organism: Mycobacterium tuberculosis CCDC5079 (Prokaryotes > Bacteria > Actinomycetota > Mycobacterium)
Derived from the reference map by orthology, which does not show that the pathway is active here.

## Reaction sequence 1
1. beta-D-Glucose 6-phosphate => D-Glucono-1,5-lactone 6-phosphate. beta-D-Glucose 6-phosphate + NADP+ <=> D-Glucono-1,5-lactone 6-phosphate + NADPH + H+ (R02736, EC 1.1.1.363, 1.1.1.49). Catalysed by glucose-6-phosphate 1-dehydrogenase: CCDC5079_1033, CCDC5079_1344. Alternatively: beta-D-Glucose 6-phosphate + NAD+ <=> D-Glucono-1,5-lactone 6-phosphate + NADH + H+ (R10907, EC 1.1.1.363). Catalysed by glucose-6-phosphate 1-dehydrogenase: CCDC5079_1033, CCDC5079_1344.
2. D-Glucono-1,5-lactone 6-phosphate => 6-Phospho-D-gluconate. D-Glucono-1,5-lactone 6-phosphate + H2O <=> 6-Phospho-D-gluconate (R02035, EC 3.1.1.31). Catalysed by 6-phosphogluconolactonase: CCDC5079_1342.
3. 6-Phospho-D-gluconate => D-Ribulose 5-phosphate. 6-Phospho-D-gluconate + NADP+ <=> D-Ribulose 5-phosphate + CO2 + NADPH + H+ (R01528, EC 1.1.1.44). Catalysed by 6-phosphogluconate dehydrogenase: CCDC5079_1034, CCDC5079_1701. Alternatively: 6-Phospho-D-gluconate + NAD+ <=> D-Ribulose 5-phosphate + CO2 + NADH + H+ (R10221, EC 1.1.1.343). Catalysed by 6-phosphogluconate dehydrogenase: CCDC5079_1034, CCDC5079_1701.
4. D-Ribulose 5-phosphate <=> D-Xylulose 5-phosphate (R01529, EC 5.1.3.1). Catalysed by ribulose-phosphate 3-epimerase: CCDC5079_1307.
5. From the product of step 3: D-Ribulose 5-phosphate <=> D-Ribose 5-phosphate. D-Ribose 5-phosphate <=> D-Ribulose 5-phosphate (R01056, EC 5.3.1.6). Catalysed by ribose 5-phosphate isomerase B: CCDC5079_2275.
6. D-Ribose 5-phosphate + D-Xylulose 5-phosphate <=> Sedoheptulose 7-phosphate + D-Glyceraldehyde 3-phosphate. Sedoheptulose 7-phosphate + D-Glyceraldehyde 3-phosphate <=> D-Ribose 5-phosphate + D-Xylulose 5-phosphate (R01641, EC 2.2.1.1). Catalysed by transketolase: CCDC5079_1346.
7. Sedoheptulose 7-phosphate + D-Glyceraldehyde 3-phosphate <=> D-Erythrose 4-phosphate + D-Fructose 6-phosphate (R08575, EC 2.2.1.2). Catalysed by transaldolase: CCDC5079_1345.
8. D-Erythrose 4-phosphate + D-Xylulose 5-phosphate <=> D-Fructose 6-phosphate + D-Glyceraldehyde 3-phosphate. D-Fructose 6-phosphate + D-Glyceraldehyde 3-phosphate <=> D-Erythrose 4-phosphate + D-Xylulose 5-phosphate (R01067, EC 2.2.1.1). Catalysed by transketolase: CCDC5079_1346.
9. D-Fructose 6-phosphate <=> alpha-D-Glucose 6-phosphate. alpha-D-Glucose 6-phosphate <=> D-Fructose 6-phosphate (R13199, EC 5.3.1.9). Catalysed by glucose-6-phosphate isomerase: CCDC5079_0874.
10. alpha-D-Glucose 6-phosphate <=> beta-D-Glucose 6-phosphate (R02739, EC 5.3.1.9). Catalysed by glucose-6-phosphate isomerase: CCDC5079_0874.

## Reaction sequence 2 (genes listed for only part of it)
1. D-Ribulose 5-phosphate + Formaldehyde <=> D-arabino-Hex-3-ulose 6-phosphate. Reaction R05338. No gene is listed for this step.
2. D-arabino-Hex-3-ulose 6-phosphate <=> D-Fructose 6-phosphate. Reaction R05339. No gene is listed for this step.
3. D-Fructose 6-phosphate => D-Fructose 1,6-bisphosphate. ATP + D-Fructose 6-phosphate <=> ADP + D-Fructose 1,6-bisphosphate (R00756, EC 2.7.1.11). Catalysed by 6-phosphofructokinase 2: CCDC5079_1877; ATP-dependent phosphofructokinase / diphosphate-dependent phosphofructokinase: CCDC5079_2765.
4. D-Fructose 1,6-bisphosphate <=> D-Glyceraldehyde 3-phosphate. D-Fructose 1,6-bisphosphate <=> Glycerone phosphate + D-Glyceraldehyde 3-phosphate (R01068, EC 4.1.2.13). Catalysed by fructose-bisphosphate aldolase, class II: CCDC5079_0339.

## Further reactions
* D-Ribose 5-phosphate <=> 5-Phospho-alpha-D-ribose 1-diphosphate. ATP + D-Ribose 5-phosphate <=> AMP + 5-Phospho-alpha-D-ribose 1-diphosphate (R01049, EC 2.7.6.1). Catalysed by ribose-phosphate pyrophosphokinase: CCDC5079_0940.
* D-Fructose 6-phosphate <=> D-Fructose 1,6-bisphosphate. Diphosphate + D-Fructose 6-phosphate <=> Orthophosphate + D-Fructose 1,6-bisphosphate (R00764, EC 2.7.1.90). Catalysed by ATP-dependent phosphofructokinase / diphosphate-dependent phosphofructokinase: CCDC5079_2765.
* D-Fructose 1,6-bisphosphate => D-Fructose 6-phosphate. D-Fructose 1,6-bisphosphate + H2O <=> D-Fructose 6-phosphate + Orthophosphate (R00762, EC 3.1.3.11). Catalysed by fructose-1,6-bisphosphatase II: CCDC5079_1016.
* alpha-D-Glucose 6-phosphate <=> beta-D-Fructose 6-phosphate (R02740, EC 5.3.1.9). Catalysed by glucose-6-phosphate isomerase: CCDC5079_0874.
* D-Ribose <=> D-Ribose 5-phosphate. ATP + D-Ribose <=> ADP + D-Ribose 5-phosphate (R01051, EC 2.7.1.15). Catalysed by ribokinase: CCDC5079_2251.
* alpha-D-Ribose 1-phosphate <=> D-Ribose 5-phosphate (R01057, EC 5.4.2.2). Catalysed by phosphoglucomutase: CCDC5079_2824.
* 2-Deoxy-D-ribose 5-phosphate <=> D-Glyceraldehyde 3-phosphate. 2-Deoxy-D-ribose 5-phosphate <=> D-Glyceraldehyde 3-phosphate + Acetaldehyde (R01066, EC 4.1.2.4). Catalysed by deoxyribose-phosphate aldolase: CCDC5079_0447.
* Deoxyribose <=> 2-Deoxy-D-ribose 5-phosphate. 2-Deoxy-D-ribose 5-phosphate + ADP <=> Deoxyribose + ATP (R02750, EC 2.7.1.15). Catalysed by ribokinase: CCDC5079_2251.

The pathway described above: Pentose phosphate pathway - Mycobacterium tuberculosis CCDC5079
KEGG pathway mte00030
Class: Metabolism > Carbohydrate metabolism

The pentose phosphate pathway is a process of glucose turnover that produces NADPH as reducing equivalents and pentoses as essential parts of nucleotides. There are two different phases in the pathway. One is irreversible oxidative phase in which glucose-6P is converted to ribulose-5P by oxidative decarboxylation, and NADPH is generated. The other is reversible non-oxidative phase in which phosphorylated sugars are interconverted to generate xylulose-5P, ribulose-5P, and ribose-5P. Phosphoribosyl pyrophosphate (PRPP) formed from ribose-5P is an activated compound used in the biosynthesis of histidine and purine/pyrimidine nucleotides. This pathway map also shows the Entner-Doudoroff pathway where 6-P-gluconate is dehydrated and then cleaved into pyruvate and glyceraldehyde-3P.

## Modules complete in this genome
* Pentose phosphate pathway (Pentose phosphate cycle) (M00004)
* PRPP biosynthesis, ribose-5P => PRPP (M00005)
* Pentose phosphate pathway, oxidative phase, glucose-6P => ribulose-5P (M00006)
* Pentose phosphate pathway, non-oxidative phase, fructose-6P => ribose-5P (M00007)
